One subsystem of AGORA2 Escherichia coli KTE125, a genome-scale metabolic model of Escherichia coli KTE125, version 2.01: 21 reactions and 16 genes.

1. adenosylcobinamide amidohydrolase, EC 3.5.1.90
   adenosyl-cobyric acid + 1-Aminopropan-2-ol <-> Adenosyl cobinamide + Water  (cytosol)
   Genes: WP_001308626.1

2. Adenosyl cobinamide kinase, EC 2.7.1.156
   Adenosyl cobinamide + ATP -> Adenosyl cobinamide phosphate + ADP + proton  (cytosol)
   Genes: WIO_RS12760 or (WIO_RS19665 or WP_000951845.1)

3. Adenosyl cobinamide phosphate guanyltransferase, EC 2.7.1.156
   Adenosyl cobinamide phosphate + GTP + proton -> Adenosine-GDP-cobinamide + Diphosphate  (cytosol)
   Genes: 1169382.3.2265_35.peg

4. Adenosylcobalamin 5-phosphate synthase, EC 3.1.3.73
   Adenosine-GDP-cobinamide + N1-(alpha-D-ribosyl)-5,6-dimethylbenzimidazole -> Adenosylcobalamin + GMP + proton  (cytosol)
   Genes: 1169382.3.2264_37.peg

5. cob(I)alamin adenosyltransferase, EC 2.5.1.17
   ATP + Cob(I)alamin + proton <-> Adenosylcobalamin + triphosphate(5-)  (cytosol)

6. Cobinamide adenyltransferase, EC 2.5.1.17
   ATP + Cobinamide + proton <-> Adenosyl cobinamide + triphosphate(5-)  (cytosol)
   Genes: WIO_RS17130 or WIO_RS20900

7. Adenosyl cobinamide kinase (GTP), EC 2.7.1.156
   Adenosyl cobinamide + GTP -> Adenosyl cobinamide phosphate + GDP + proton  (cytosol)
   Genes: WIO_RS12760 or (WIO_RS19665 or WP_000951845.1)

8. adenosylcobinamide-phosphate synthase, EC 6.3.1.10
   adenosyl-cobyric acid + 1-Aminopropan-2-ol + ATP -> Adenosyl cobinamide + ADP + proton + hydrogenphosphate  (cytosol)
   Genes: 1169382.3.1207.peg

9. adenosylcobinamide-phosphate synthase, EC 6.3.1.10
   adenosyl-cobyric acid + D-1-Aminopropan-2-ol O-phosphate + ATP -> Adenosyl cobinamide phosphate + ADP + proton + hydrogenphosphate  (cytosol)
   Genes: 1169382.3.1207.peg

10. precorrin-4 C11-methyltransferase, EC 2.1.1.133
   S-Adenosyl-L-methionine + cobalt-precorrin 4 -> S-Adenosyl-L-homocysteine + cobalt-precorrin 5 + proton  (cytosol)

11. S adenosyl L methionine precorrin 1 C methyltransferase
   S-Adenosyl-L-methionine + Precorrin 1 <-> S-Adenosyl-L-homocysteine + dihydrosirohydrochlorin  (cytosol)
   Genes: WIO_RS05745

12. S adenosyl L methionine uroporphyrinogen III C methyltransferase
   S-Adenosyl-L-methionine + Uroporphyrinogen III <-> S-Adenosyl-L-homocysteine + proton + Precorrin 1  (cytosol)
   Genes: WIO_RS05745

13. sirohydrochlorin dehydrogenase (NAD), EC 1.3.1.76, 2.1.1.107
   dihydrosirohydrochlorin + Nicotinamide adenine dinucleotide -> proton + Nicotinamide adenine dinucleotide - reduced + sirohydrochlorin  (cytosol)
   Genes: 1169382.3.3737_1_2.peg or 1169382.3.3737_1_2.peg

14. sirohydrochlorin ferrochelatase, EC 2.1.1.107, 1.3.1.76, 4.99.1.4
   Fe2+ + sirohydrochlorin -> 3 proton + Siroheme  (cytosol)
   Genes: WIO_RS05745

15. precorrin-5 C1-methyltransferase, EC 2.1.1.-
   S-Adenosyl-L-methionine + cobalt-precorrin 5 + Water -> Acetaldehyde + S-Adenosyl-L-homocysteine + cobalt-precorrin 6 + proton  (cytosol)

16. Oxygen Independent coproporphyrinogen-III oxidase, EC 1.3.99.22
   2 S-Adenosyl-L-methionine + Coproporphyrinogen III -> 2 Carbon dioxide + 2 5-Deoxyadenosine + 2 L-methionine + Protoporphyrinogen IX  (cytosol)
   Genes: WIO_RS02715

17. protoporphyrinogen oxidase (anaerobic), EC 1.3.3.4
   3 Fumarate + Protoporphyrinogen IX -> Protoporphyrin + 3 Succinate  (cytosol)
   Genes: WIO_RS02780

18. cob(II)yrinic acid a,c-diamide reductase, EC 1.16.8.1
   2 Cob(II)yrinate a,c diamide + Nicotinamide adenine dinucleotide - reduced -> 2 Cob(I)yrinate a,c diamide + proton + Nicotinamide adenine dinucleotide  (cytosol)

19. cob(I)yrinic acid a,c-diamide adenosyltransferase, EC 2.5.1.17
   ATP + Cob(I)yrinate a,c diamide + proton -> Adenosyl cobyrinate diamide + triphosphate(5-)  (cytosol)
   Genes: 1169382.3.1393_29.peg or 1169382.3.827_29.peg

20. L threonine kinase, EC 2.7.1.177
   ATP + L-threonine -> ADP + proton + L-Threonine O-3-phosphate  (cytosol)

21. alpha-ribazole 5-phosphate phosphatase, EC 3.1.3.-
   N1-(5-Phospho-alpha-D-ribosyl)-5,6-dimethylbenzimidazole + Water -> hydrogenphosphate + N1-(alpha-D-ribosyl)-5,6-dimethylbenzimidazole  (cytosol)
   Genes: WIO_RS21300

Subsystem: Vitamin B12 metabolism